Gut microbiome atlas model msp_0079: Steroid hormone biosynthesis
Organism: [Clostridium] sp. CAG:7 (metagenomic species pangenome msp_0079)
4 reactions.
The model file names no subsystems; reactions are grouped by the subsystem or pathway that their identifiers have in BiGG, VMH, KEGG or MetaCyc, so a group may be only a fragment of its pathway.

reaction | equation | compartment | EC | gene rule | PMID
Cortolone:NAD+ oxidoreductase | NADH + H+ + Urocortisone => NAD + Cortolone | cytosol | 1.1.1.53 | - | -
Cortol:NAD+ oxidoreductase | NADH + H+ + Urocortisol => NAD + Cortol | cytosol | 1.1.1.53 | - | -
3alpha,20alpha,21-Trihydroxy-5beta-pregnane-11-one:NAD+ | NADH + H+ + 5beta-Pregnane-3alpha,21-diol-11,20-dione => NAD + 3alpha,20alpha,21-Trihydroxy-5beta-pregnane-11-one | cytosol | 1.1.1.53 | - | -
Pregnanediol:NAD+ oxidoreductase | NADH + H+ + 3alpha-Hydroxy-5beta-pregnane-20-one => NAD + Diol | cytosol | 1.1.1.53 | - | -